Pathway: Other glycan degradation - Streptococcus pneumoniae R6 (avirulent serotype 2)
KEGG pathway spr00511
Organism: Streptococcus pneumoniae R6 (avirulent serotype 2) (Prokaryotes > Bacteria > Bacilli > Streptococcus)
Projected from a reference pathway through KEGG orthologs, so not all of it need apply to this organism.
Class: Metabolism > Glycan biosynthesis and metabolism

Genes
nanB (spr1531): Sialidase B precursor (neuraminidase B) [K01186; EC 3.2.1.18]
nanA (spr1536): Sialidase A precursor (neuraminidase A) [K01186; EC 3.2.1.18]
bgaA (spr0565): beta-galactosidase precursor [K01190; EC 3.2.1.23]
strH (spr0057): Beta-N-acetyl-hexosaminidase precursor [K12373; EC 3.2.1.52]
spr1949: Hypothetical protein [K12373; EC 3.2.1.52]
spr1951: Conserved hypothetical protein [K01191; EC 3.2.1.24]
lytB (spr0867): Endo-beta-N-acetylglucosaminidase [K23989; EC 3.2.1.96]
spr1954: Hypothetical protein [K01206; EC 3.2.1.51]
spr1498: Conserved hypothetical protein [K15923; EC 3.2.1.51]
spr1966: Conserved hypothetical protein [K15923; EC 3.2.1.51]
